# Cyanoamino acid metabolism - Neisseria meningitidis alpha710 (serogroup B)
KEGG pathway nmp00460
Organism: Neisseria meningitidis alpha710 (serogroup B) (Prokaryotes > Bacteria > Betaproteobacteria > Neisseria)
Genes are placed on KEGG's reference pathway by orthology. The organism may not use every step.
Class: Metabolism > Metabolism of other amino acids

## Reactions
L-Asparagine => L-Aspartate. L-Asparagine + H2O <=> L-Aspartate + Ammonia (R00485, EC 3.5.1.1). Catalysed by L-asparaginase: NMBB_1940.
3-Cyano-L-alanine => gamma-Glutamyl-beta-cyanoalanine. 3-Cyano-L-alanine + L-Glutamate <=> gamma-Glutamyl-beta-cyanoalanine + H2O (R03970, EC 2.3.2.2). Catalysed by gamma-glutamyltranspeptidase / glutathione hydrolase: NMBB_1185.
3-Aminopropiononitrile => gamma-Glutamyl-beta-aminopropiononitrile. 3-Aminopropiononitrile + L-Glutamate <=> gamma-Glutamyl-beta-aminopropiononitrile + H2O (R03971, EC 2.3.2.2). Catalysed by gamma-glutamyltranspeptidase / glutathione hydrolase: NMBB_1185.
Glycine <=> L-Serine. 5,10-Methylenetetrahydrofolate + Glycine + H2O <=> Tetrahydrofolate + L-Serine (R00945, EC 2.1.2.1). Catalysed by glycine hydroxymethyltransferase: NMBB_1184.
